phytol degradation in an organism or community that the file does not name (part 2 of 2)
Subsystem of Andres (Talon-Jost/SynCom), a genome-scale metabolic model of an organism or community that the file does not name. It holds 80 reactions and 49 genes.

reaction | equation | compartment | EC | gene rule | PMID
N4-Acetylaminobutanal:NAD+ oxidoreductase | H2O + NAD + N4-Acetylaminobutanal <-> 2 H+ + NADH + 4-Acetamidobutanoate | cytosol | 1.2.1.3, 1.1.1.70 | gnl_DSMZ_unitig_0_quiver_consensus_1266793_1265372 or gnl_DSMZ_unitig_0_quiver_consensus_1271596_1270181 or gnl_DSMZ_unitig_0_quiver_consensus_2336076_2337554 or gnl_DSMZ_unitig_0_quiver_consensus_240730_242166 or gnl_DSMZ_unitig_0_quiver_consensus_2675802_2677316 or gnl_DSMZ_unitig_0_quiver_consensus_3129301_3130752 or gnl_DSMZ_unitig_0_quiver_consensus_3474543_3475964 or gnl_DSMZ_unitig_0_quiver_consensus_3929091_3930542 or gnl_DSMZ_unitig_0_quiver_consensus_398718_397255 or gnl_DSMZ_unitig_0_quiver_consensus_4062040_4060589 or gnl_DSMZ_unitig_0_quiver_consensus_4098407_4096932 or gnl_DSMZ_unitig_0_quiver_consensus_4192410_4190968 or gnl_DSMZ_unitig_0_quiver_consensus_4339104_4340543 or gnl_DSMZ_unitig_0_quiver_consensus_5575875_5574460 or gnl_DSMZ_unitig_0_quiver_consensus_6231957_6233459 or gnl_DSMZ_unitig_0_quiver_consensus_6529508_6530965 or gnl_DSMZ_unitig_0_quiver_consensus_6630116_6631471 or gnl_DSMZ_unitig_0_quiver_consensus_6859512_6858040 | -
Chloroacetaldehyde:NAD+ oxidoreductase | H2O + NAD + 2-Chloroethanal <-> 2 H+ + NADH + Chloroacetic acid | cytosol | 1.2.1.3, 1.1.1.70 | gnl_DSMZ_unitig_0_quiver_consensus_1266793_1265372 or gnl_DSMZ_unitig_0_quiver_consensus_1271596_1270181 or gnl_DSMZ_unitig_0_quiver_consensus_2336076_2337554 or gnl_DSMZ_unitig_0_quiver_consensus_240730_242166 or gnl_DSMZ_unitig_0_quiver_consensus_2675802_2677316 or gnl_DSMZ_unitig_0_quiver_consensus_3129301_3130752 or gnl_DSMZ_unitig_0_quiver_consensus_3474543_3475964 or gnl_DSMZ_unitig_0_quiver_consensus_3929091_3930542 or gnl_DSMZ_unitig_0_quiver_consensus_398718_397255 or gnl_DSMZ_unitig_0_quiver_consensus_4062040_4060589 or gnl_DSMZ_unitig_0_quiver_consensus_4098407_4096932 or gnl_DSMZ_unitig_0_quiver_consensus_4192410_4190968 or gnl_DSMZ_unitig_0_quiver_consensus_4339104_4340543 or gnl_DSMZ_unitig_0_quiver_consensus_5575875_5574460 or gnl_DSMZ_unitig_0_quiver_consensus_6231957_6233459 or gnl_DSMZ_unitig_0_quiver_consensus_6529508_6530965 or gnl_DSMZ_unitig_0_quiver_consensus_6630116_6631471 or gnl_DSMZ_unitig_0_quiver_consensus_6859512_6858040 | -
3-Methylbutanol:NAD(P) oxidoreductase | NAD + Isoamyl alcohol <-> H+ + NADH + 3-Methylbutanal | cytosol | 1.1.1.1 | gnl_DSMZ_unitig_0_quiver_consensus_1353390_1354496 | -
Aldehyde:NAD+ oxidoreductase | H2O + NAD + Perillaldehyde <-> 2 H+ + NADH + Perillic acid | cytosol | 1.2.1.3, 1.1.1.70 | gnl_DSMZ_unitig_0_quiver_consensus_1266793_1265372 or gnl_DSMZ_unitig_0_quiver_consensus_1271596_1270181 or gnl_DSMZ_unitig_0_quiver_consensus_2336076_2337554 or gnl_DSMZ_unitig_0_quiver_consensus_240730_242166 or gnl_DSMZ_unitig_0_quiver_consensus_2675802_2677316 or gnl_DSMZ_unitig_0_quiver_consensus_3129301_3130752 or gnl_DSMZ_unitig_0_quiver_consensus_3474543_3475964 or gnl_DSMZ_unitig_0_quiver_consensus_3929091_3930542 or gnl_DSMZ_unitig_0_quiver_consensus_398718_397255 or gnl_DSMZ_unitig_0_quiver_consensus_4062040_4060589 or gnl_DSMZ_unitig_0_quiver_consensus_4098407_4096932 or gnl_DSMZ_unitig_0_quiver_consensus_4192410_4190968 or gnl_DSMZ_unitig_0_quiver_consensus_4339104_4340543 or gnl_DSMZ_unitig_0_quiver_consensus_5575875_5574460 or gnl_DSMZ_unitig_0_quiver_consensus_6231957_6233459 or gnl_DSMZ_unitig_0_quiver_consensus_6529508_6530965 or gnl_DSMZ_unitig_0_quiver_consensus_6630116_6631471 or gnl_DSMZ_unitig_0_quiver_consensus_6859512_6858040 | -
1-hydroxymethylnaphthalene:NAD+ oxidoreductase | NAD + 1-Naphthalenemethanol <-> H+ + NADH + 1-Naphthaldehyde | cytosol | 1.1.1.1 | gnl_DSMZ_unitig_0_quiver_consensus_1353390_1354496 | -
(2-naphthyl)methanol:NAD+ oxidoreductase | NAD + (2-Naphthyl)methanol <-> H+ + NADH + 2-Naphthaldehyde | cytosol | 1.1.1.1 | gnl_DSMZ_unitig_0_quiver_consensus_1353390_1354496 | -
trans-Hex-2-enoyl-CoA reductase | H+ + NADPH + (2E)-Hexenoyl-CoA -> NADP + Hexanoyl-CoA | cytosol | 1.3.1.38 | gnl_DSMZ_unitig_0_quiver_consensus_3615260_3616363 or gnl_DSMZ_unitig_0_quiver_consensus_3619366_3618242 or gnl_DSMZ_unitig_0_quiver_consensus_4565487_4566638 or gnl_DSMZ_unitig_0_quiver_consensus_4837572_4838438 | -
Trichloroethanol:NAD+ oxidoreductase | H+ + NADH + Chloral hydrate -> H2O + NAD + Trichloroethanol | cytosol | 1.1.1.1 | gnl_DSMZ_unitig_0_quiver_consensus_1353390_1354496 | -
FACOAL140(ISO) | ATP + CoA + fa1 -> PPi + AMP + fa1coa | cytosol | 6.2.1.3 | gnl_DSMZ_unitig_0_quiver_consensus_3200476_3202149 or gnl_DSMZ_unitig_0_quiver_consensus_4565180_4563591 or gnl_DSMZ_unitig_0_quiver_consensus_5015478_5013751 or gnl_DSMZ_unitig_0_quiver_consensus_5258049_5256388 or gnl_DSMZ_unitig_0_quiver_consensus_5260070_5258406 | -
FACOAL150(anteiso) | ATP + CoA + fa4 -> PPi + AMP + fa4coa | cytosol | 6.2.1.3 | gnl_DSMZ_unitig_0_quiver_consensus_3200476_3202149 or gnl_DSMZ_unitig_0_quiver_consensus_4565180_4563591 or gnl_DSMZ_unitig_0_quiver_consensus_5015478_5013751 or gnl_DSMZ_unitig_0_quiver_consensus_5258049_5256388 or gnl_DSMZ_unitig_0_quiver_consensus_5260070_5258406 | -
FACOAL150(ISO) | ATP + CoA + fa3 -> PPi + AMP + fa3coa | cytosol | 6.2.1.3 | gnl_DSMZ_unitig_0_quiver_consensus_3200476_3202149 or gnl_DSMZ_unitig_0_quiver_consensus_4565180_4563591 or gnl_DSMZ_unitig_0_quiver_consensus_5015478_5013751 or gnl_DSMZ_unitig_0_quiver_consensus_5258049_5256388 or gnl_DSMZ_unitig_0_quiver_consensus_5260070_5258406 | -
FACOAL160(ISO) | ATP + CoA + fa6 -> PPi + AMP + fa6coa | cytosol | 6.2.1.3 | gnl_DSMZ_unitig_0_quiver_consensus_3200476_3202149 or gnl_DSMZ_unitig_0_quiver_consensus_4565180_4563591 or gnl_DSMZ_unitig_0_quiver_consensus_5015478_5013751 or gnl_DSMZ_unitig_0_quiver_consensus_5258049_5256388 or gnl_DSMZ_unitig_0_quiver_consensus_5260070_5258406 | -
FACOAL170(anteiso) | ATP + CoA + fa12 -> PPi + AMP + fa12coa | cytosol | 6.2.1.3 | gnl_DSMZ_unitig_0_quiver_consensus_3200476_3202149 or gnl_DSMZ_unitig_0_quiver_consensus_4565180_4563591 or gnl_DSMZ_unitig_0_quiver_consensus_5015478_5013751 or gnl_DSMZ_unitig_0_quiver_consensus_5258049_5256388 or gnl_DSMZ_unitig_0_quiver_consensus_5260070_5258406 | -
FACOAL170(ISO) | ATP + CoA + fa11 -> PPi + AMP + fa11coa | cytosol | 6.2.1.3 | gnl_DSMZ_unitig_0_quiver_consensus_3200476_3202149 or gnl_DSMZ_unitig_0_quiver_consensus_4565180_4563591 or gnl_DSMZ_unitig_0_quiver_consensus_5015478_5013751 or gnl_DSMZ_unitig_0_quiver_consensus_5258049_5256388 or gnl_DSMZ_unitig_0_quiver_consensus_5260070_5258406 | -
acyl-coenzyme A ligase | ATP + CoA + Myristic acid -> PPi + H+ + AMP + Myristoyl-CoA | cytosol | 6.2.1.3 | gnl_DSMZ_unitig_0_quiver_consensus_3200476_3202149 or gnl_DSMZ_unitig_0_quiver_consensus_4565180_4563591 or gnl_DSMZ_unitig_0_quiver_consensus_5015478_5013751 or gnl_DSMZ_unitig_0_quiver_consensus_5258049_5256388 or gnl_DSMZ_unitig_0_quiver_consensus_5260070_5258406 | -
rxn07575 | NADPH + (2E)-Octadecenoyl-CoA -> NADP + strcoa | cytosol | 1.3.1.38 | gnl_DSMZ_unitig_0_quiver_consensus_4837572_4838438 | -
fatty-acid-CoA ligase (decanoate transport via vectoral Co-A coupling) | ATP [cytosol] + CoA [cytosol] + H+ [extracellular space] + Decanoate [extracellular space] -> PPi [cytosol] + 2 H+ [cytosol] + AMP [cytosol] + Decanoyl-CoA [cytosol] | several | 6.2.1.3 | gnl_DSMZ_unitig_0_quiver_consensus_3200476_3202149 or gnl_DSMZ_unitig_0_quiver_consensus_4565180_4563591 or gnl_DSMZ_unitig_0_quiver_consensus_5015478_5013751 or gnl_DSMZ_unitig_0_quiver_consensus_5258049_5256388 or gnl_DSMZ_unitig_0_quiver_consensus_5260070_5258406 | -
fatty-acid-CoA ligase (dodecanoate transport via vectoral Co-A coupling) | ATP [cytosol] + CoA [cytosol] + H+ [extracellular space] + ddca [extracellular space] -> PPi [cytosol] + 2 H+ [cytosol] + AMP [cytosol] + Lauroyl-CoA [cytosol] | several | 6.2.1.3 | gnl_DSMZ_unitig_0_quiver_consensus_3200476_3202149 or gnl_DSMZ_unitig_0_quiver_consensus_4565180_4563591 or gnl_DSMZ_unitig_0_quiver_consensus_5015478_5013751 or gnl_DSMZ_unitig_0_quiver_consensus_5258049_5256388 or gnl_DSMZ_unitig_0_quiver_consensus_5260070_5258406 | -
fatty-acid-CoA ligase (tetradecanoate transport via vectoral Co-A coupling) | ATP [cytosol] + CoA [cytosol] + H+ [extracellular space] + Myristic acid [extracellular space] -> PPi [cytosol] + 2 H+ [cytosol] + AMP [cytosol] + Myristoyl-CoA [cytosol] | several | 6.2.1.3 | gnl_DSMZ_unitig_0_quiver_consensus_3200476_3202149 or gnl_DSMZ_unitig_0_quiver_consensus_4565180_4563591 or gnl_DSMZ_unitig_0_quiver_consensus_5015478_5013751 or gnl_DSMZ_unitig_0_quiver_consensus_5258049_5256388 or gnl_DSMZ_unitig_0_quiver_consensus_5260070_5258406 | -
fatty-acid-CoA ligase (tetradecenoate transport via vectoral Co-A coupling) | ATP [cytosol] + CoA [cytosol] + H+ [extracellular space] + tetradecenoate [extracellular space] -> PPi [cytosol] + H+ [cytosol] + AMP [cytosol] + Tetradecenoyl-CoA [cytosol] | several | 6.2.1.3 | gnl_DSMZ_unitig_0_quiver_consensus_3200476_3202149 or gnl_DSMZ_unitig_0_quiver_consensus_4565180_4563591 or gnl_DSMZ_unitig_0_quiver_consensus_5015478_5013751 or gnl_DSMZ_unitig_0_quiver_consensus_5258049_5256388 or gnl_DSMZ_unitig_0_quiver_consensus_5260070_5258406 | -
fatty-acid-CoA ligase (hexadecanoate transport via vectoral Co-A coupling) | ATP [cytosol] + CoA [cytosol] + H+ [extracellular space] + Palmitate [extracellular space] -> PPi [cytosol] + 2 H+ [cytosol] + AMP [cytosol] + Palmitoyl-CoA [cytosol] | several | 6.2.1.3 | gnl_DSMZ_unitig_0_quiver_consensus_3200476_3202149 or gnl_DSMZ_unitig_0_quiver_consensus_4565180_4563591 or gnl_DSMZ_unitig_0_quiver_consensus_5015478_5013751 or gnl_DSMZ_unitig_0_quiver_consensus_5258049_5256388 or gnl_DSMZ_unitig_0_quiver_consensus_5260070_5258406 | -
fatty-acid-CoA ligase (hexadecenoate transport via vectoral Co-A coupling) | ATP [cytosol] + CoA [cytosol] + H+ [extracellular space] + hexadecenoate [extracellular space] -> PPi [cytosol] + H+ [cytosol] + AMP [cytosol] + Hexadecenoyl-CoA [cytosol] | several | 6.2.1.3 | gnl_DSMZ_unitig_0_quiver_consensus_3200476_3202149 or gnl_DSMZ_unitig_0_quiver_consensus_4565180_4563591 or gnl_DSMZ_unitig_0_quiver_consensus_5015478_5013751 or gnl_DSMZ_unitig_0_quiver_consensus_5258049_5256388 or gnl_DSMZ_unitig_0_quiver_consensus_5260070_5258406 | -
fatty-acid-CoA ligase (octadecanoate transport via vectoral Co-A coupling) | ATP [cytosol] + CoA [cytosol] + H+ [extracellular space] + ocdca [extracellular space] -> PPi [cytosol] + 2 H+ [cytosol] + AMP [cytosol] + strcoa [cytosol] | several | 6.2.1.3 | gnl_DSMZ_unitig_0_quiver_consensus_3200476_3202149 or gnl_DSMZ_unitig_0_quiver_consensus_4565180_4563591 or gnl_DSMZ_unitig_0_quiver_consensus_5015478_5013751 or gnl_DSMZ_unitig_0_quiver_consensus_5258049_5256388 or gnl_DSMZ_unitig_0_quiver_consensus_5260070_5258406 | -
fatty-acid-CoA ligase (octadecenoate transport via vectoral Co-A coupling) | ATP [cytosol] + CoA [cytosol] + H+ [extracellular space] + octadecenoate [extracellular space] -> PPi [cytosol] + H+ [cytosol] + AMP [cytosol] + Octadecenoyl-CoA [cytosol] | several | 6.2.1.3 | gnl_DSMZ_unitig_0_quiver_consensus_3200476_3202149 or gnl_DSMZ_unitig_0_quiver_consensus_4565180_4563591 or gnl_DSMZ_unitig_0_quiver_consensus_5015478_5013751 or gnl_DSMZ_unitig_0_quiver_consensus_5258049_5256388 or gnl_DSMZ_unitig_0_quiver_consensus_5260070_5258406 | -
fatty-acid-CoA ligase (hexanoate transport via vectoral Co-A coupling) | ATP [cytosol] + CoA [cytosol] + H+ [extracellular space] + Hexanoate [extracellular space] -> PPi [cytosol] + 2 H+ [cytosol] + AMP [cytosol] + Hexanoyl-CoA [cytosol] | several | 6.2.1.3 | gnl_DSMZ_unitig_0_quiver_consensus_3200476_3202149 or gnl_DSMZ_unitig_0_quiver_consensus_4565180_4563591 or gnl_DSMZ_unitig_0_quiver_consensus_5015478_5013751 or gnl_DSMZ_unitig_0_quiver_consensus_5258049_5256388 or gnl_DSMZ_unitig_0_quiver_consensus_5260070_5258406 | -
fatty-acid-CoA ligase (octanoate transport via vectoral Co-A coupling) | ATP [cytosol] + CoA [cytosol] + H+ [extracellular space] + octanoate [extracellular space] -> PPi [cytosol] + 2 H+ [cytosol] + AMP [cytosol] + Octanoyl-CoA [cytosol] | several | 6.2.1.3 | gnl_DSMZ_unitig_0_quiver_consensus_3200476_3202149 or gnl_DSMZ_unitig_0_quiver_consensus_4565180_4563591 or gnl_DSMZ_unitig_0_quiver_consensus_5015478_5013751 or gnl_DSMZ_unitig_0_quiver_consensus_5258049_5256388 or gnl_DSMZ_unitig_0_quiver_consensus_5260070_5258406 | -
fatty-acid--CoA ligase (octadecynoate) | ATP + CoA + octadecynoate -> PPi + AMP + Octadecynoyl-CoA | cytosol | 6.2.1.3 | gnl_DSMZ_unitig_0_quiver_consensus_3200476_3202149 or gnl_DSMZ_unitig_0_quiver_consensus_4565180_4563591 or gnl_DSMZ_unitig_0_quiver_consensus_5015478_5013751 or gnl_DSMZ_unitig_0_quiver_consensus_5258049_5256388 or gnl_DSMZ_unitig_0_quiver_consensus_5260070_5258406 | -
acyl-coenzyme A ligase | ATP + CoA + ocdca -> PPi + H+ + AMP + strcoa | cytosol | 6.2.1.3 | gnl_DSMZ_unitig_0_quiver_consensus_3200476_3202149 or gnl_DSMZ_unitig_0_quiver_consensus_4565180_4563591 or gnl_DSMZ_unitig_0_quiver_consensus_5015478_5013751 or gnl_DSMZ_unitig_0_quiver_consensus_5258049_5256388 or gnl_DSMZ_unitig_0_quiver_consensus_5260070_5258406 | -
acyl-coenzyme A ligase | ATP + CoA + ddca -> PPi + H+ + AMP + Lauroyl-CoA | cytosol | 6.2.1.3 | gnl_DSMZ_unitig_0_quiver_consensus_3200476_3202149 or gnl_DSMZ_unitig_0_quiver_consensus_4565180_4563591 or gnl_DSMZ_unitig_0_quiver_consensus_5015478_5013751 or gnl_DSMZ_unitig_0_quiver_consensus_5258049_5256388 or gnl_DSMZ_unitig_0_quiver_consensus_5260070_5258406 | -
fatty-acid--CoA ligase (decanoate), peroxisomal | ATP + CoA + Decanoate -> PPi + H+ + AMP + Decanoyl-CoA | cytosol | 6.2.1.3 | gnl_DSMZ_unitig_0_quiver_consensus_3200476_3202149 or gnl_DSMZ_unitig_0_quiver_consensus_4565180_4563591 or gnl_DSMZ_unitig_0_quiver_consensus_5015478_5013751 or gnl_DSMZ_unitig_0_quiver_consensus_5258049_5256388 or gnl_DSMZ_unitig_0_quiver_consensus_5260070_5258406 | -
1-octanal dehydrogenase (NAD+) | H2O + NAD + octanal <-> 2 H+ + NADH + octanoate | cytosol | 1.2.1.3, 1.1.1.70 | gnl_DSMZ_unitig_0_quiver_consensus_1266793_1265372 or gnl_DSMZ_unitig_0_quiver_consensus_1271596_1270181 or gnl_DSMZ_unitig_0_quiver_consensus_2336076_2337554 or gnl_DSMZ_unitig_0_quiver_consensus_240730_242166 or gnl_DSMZ_unitig_0_quiver_consensus_2675802_2677316 or gnl_DSMZ_unitig_0_quiver_consensus_3129301_3130752 or gnl_DSMZ_unitig_0_quiver_consensus_3474543_3475964 or gnl_DSMZ_unitig_0_quiver_consensus_3929091_3930542 or gnl_DSMZ_unitig_0_quiver_consensus_398718_397255 or gnl_DSMZ_unitig_0_quiver_consensus_4062040_4060589 or gnl_DSMZ_unitig_0_quiver_consensus_4098407_4096932 or gnl_DSMZ_unitig_0_quiver_consensus_4192410_4190968 or gnl_DSMZ_unitig_0_quiver_consensus_4339104_4340543 or gnl_DSMZ_unitig_0_quiver_consensus_5575875_5574460 or gnl_DSMZ_unitig_0_quiver_consensus_6231957_6233459 or gnl_DSMZ_unitig_0_quiver_consensus_6529508_6530965 or gnl_DSMZ_unitig_0_quiver_consensus_6630116_6631471 or gnl_DSMZ_unitig_0_quiver_consensus_6859512_6858040 | -
octanoyl-CoA ligase | ATP + CoA + octanoate -> PPi + H+ + AMP + Octanoyl-CoA | cytosol | 6.2.1.3 | gnl_DSMZ_unitig_0_quiver_consensus_3200476_3202149 or gnl_DSMZ_unitig_0_quiver_consensus_4565180_4563591 or gnl_DSMZ_unitig_0_quiver_consensus_5015478_5013751 or gnl_DSMZ_unitig_0_quiver_consensus_5258049_5256388 or gnl_DSMZ_unitig_0_quiver_consensus_5260070_5258406 | -
fatty aldehyde dehydrogenase | H2O + NAD + 1-Octanal <-> 2 H+ + NADH + octanoate | cytosol | 1.2.1.3, 1.1.1.70 | gnl_DSMZ_unitig_0_quiver_consensus_1266793_1265372 or gnl_DSMZ_unitig_0_quiver_consensus_1271596_1270181 or gnl_DSMZ_unitig_0_quiver_consensus_2336076_2337554 or gnl_DSMZ_unitig_0_quiver_consensus_240730_242166 or gnl_DSMZ_unitig_0_quiver_consensus_2675802_2677316 or gnl_DSMZ_unitig_0_quiver_consensus_3129301_3130752 or gnl_DSMZ_unitig_0_quiver_consensus_3474543_3475964 or gnl_DSMZ_unitig_0_quiver_consensus_3929091_3930542 or gnl_DSMZ_unitig_0_quiver_consensus_398718_397255 or gnl_DSMZ_unitig_0_quiver_consensus_4062040_4060589 or gnl_DSMZ_unitig_0_quiver_consensus_4098407_4096932 or gnl_DSMZ_unitig_0_quiver_consensus_4192410_4190968 or gnl_DSMZ_unitig_0_quiver_consensus_4339104_4340543 or gnl_DSMZ_unitig_0_quiver_consensus_5575875_5574460 or gnl_DSMZ_unitig_0_quiver_consensus_6231957_6233459 or gnl_DSMZ_unitig_0_quiver_consensus_6529508_6530965 or gnl_DSMZ_unitig_0_quiver_consensus_6630116_6631471 or gnl_DSMZ_unitig_0_quiver_consensus_6859512_6858040 | -
fatty-acid--CoA ligase (Iso-C16:1) | ATP + CoA + Fatty acid (Iso-C16:1) <-> PPi + H+ + AMP + Iso-C16:1 CoA | cytosol | 6.2.1.3 | gnl_DSMZ_unitig_0_quiver_consensus_3200476_3202149 or gnl_DSMZ_unitig_0_quiver_consensus_4565180_4563591 or gnl_DSMZ_unitig_0_quiver_consensus_5015478_5013751 or gnl_DSMZ_unitig_0_quiver_consensus_5258049_5256388 or gnl_DSMZ_unitig_0_quiver_consensus_5260070_5258406 | -
fatty-acid--CoA ligase (anteiso-C17:1) | ATP + CoA + Fatty acid (Anteiso-C17:1) <-> PPi + H+ + AMP + Anteiso-C17:1 CoA | cytosol | 6.2.1.3 | gnl_DSMZ_unitig_0_quiver_consensus_3200476_3202149 or gnl_DSMZ_unitig_0_quiver_consensus_4565180_4563591 or gnl_DSMZ_unitig_0_quiver_consensus_5015478_5013751 or gnl_DSMZ_unitig_0_quiver_consensus_5258049_5256388 or gnl_DSMZ_unitig_0_quiver_consensus_5260070_5258406 | -
fatty-acid--CoA ligase (Iso-C17:1) | ATP + CoA + Fatty acid (Iso-C17:1) <-> PPi + H+ + AMP + Iso-C17:1 CoA | cytosol | 6.2.1.3 | gnl_DSMZ_unitig_0_quiver_consensus_3200476_3202149 or gnl_DSMZ_unitig_0_quiver_consensus_4565180_4563591 or gnl_DSMZ_unitig_0_quiver_consensus_5015478_5013751 or gnl_DSMZ_unitig_0_quiver_consensus_5258049_5256388 or gnl_DSMZ_unitig_0_quiver_consensus_5260070_5258406 | -
fatty-acid--CoA ligase (Iso-C14:0) | ATP + CoA + fa1 -> PPi + AMP + Iso-C14:0 CoA | cytosol | 6.2.1.3 | gnl_DSMZ_unitig_0_quiver_consensus_3200476_3202149 or gnl_DSMZ_unitig_0_quiver_consensus_4565180_4563591 or gnl_DSMZ_unitig_0_quiver_consensus_5015478_5013751 or gnl_DSMZ_unitig_0_quiver_consensus_5258049_5256388 or gnl_DSMZ_unitig_0_quiver_consensus_5260070_5258406 | -
fatty-acid--CoA ligase (anteiso-C15:0) | ATP + CoA + fa4 -> PPi + AMP + Anteiso-C15:0 CoA | cytosol | 6.2.1.3 | gnl_DSMZ_unitig_0_quiver_consensus_3200476_3202149 or gnl_DSMZ_unitig_0_quiver_consensus_4565180_4563591 or gnl_DSMZ_unitig_0_quiver_consensus_5015478_5013751 or gnl_DSMZ_unitig_0_quiver_consensus_5258049_5256388 or gnl_DSMZ_unitig_0_quiver_consensus_5260070_5258406 | -
fatty-acid--CoA ligase (Iso-C15:0) | ATP + CoA + fa3 -> PPi + AMP + Iso-C15:0 CoA | cytosol | 6.2.1.3 | gnl_DSMZ_unitig_0_quiver_consensus_3200476_3202149 or gnl_DSMZ_unitig_0_quiver_consensus_4565180_4563591 or gnl_DSMZ_unitig_0_quiver_consensus_5015478_5013751 or gnl_DSMZ_unitig_0_quiver_consensus_5258049_5256388 or gnl_DSMZ_unitig_0_quiver_consensus_5260070_5258406 | -
fatty-acid--CoA ligase (Iso-C16:0) | ATP + CoA + fa6 -> PPi + AMP + Iso-C16:0 CoA | cytosol | 6.2.1.3 | gnl_DSMZ_unitig_0_quiver_consensus_3200476_3202149 or gnl_DSMZ_unitig_0_quiver_consensus_4565180_4563591 or gnl_DSMZ_unitig_0_quiver_consensus_5015478_5013751 or gnl_DSMZ_unitig_0_quiver_consensus_5258049_5256388 or gnl_DSMZ_unitig_0_quiver_consensus_5260070_5258406 | -
fatty-acid--CoA ligase (Iso-C17:0) | ATP + CoA + fa11 -> PPi + AMP + Iso-C17:0 CoA | cytosol | 6.2.1.3 | gnl_DSMZ_unitig_0_quiver_consensus_3200476_3202149 or gnl_DSMZ_unitig_0_quiver_consensus_4565180_4563591 or gnl_DSMZ_unitig_0_quiver_consensus_5015478_5013751 or gnl_DSMZ_unitig_0_quiver_consensus_5258049_5256388 or gnl_DSMZ_unitig_0_quiver_consensus_5260070_5258406 | -
alcophosphamide:NAD+ oxidoreductase | H+ + NADH + Aldophosphamide <-> NAD + Alcophosphamide | cytosol | 1.1.1.1 | gnl_DSMZ_unitig_0_quiver_consensus_1353390_1354496 | -
2-phenyl-1,3-propanediol monocarbamate:NAD+ oxidoreductase | NAD + 2-Phenyl-1,3-propanediol monocarbamate <-> H+ + NADH + 3-Carbamoyl-2-phenylpropionaldehyde | cytosol | 1.1.1.1 | gnl_DSMZ_unitig_0_quiver_consensus_1353390_1354496 | -
4-hydroxy-5-phenyltetrahydro-1,3-oxazin-2-one:NAD+ oxidoreductase | NAD + 4-Hydroxy-5-phenyltetrahydro-1,3-oxazin-2-one <-> H+ + NADH + 5-Phenyl-1,3-oxazinane-2,4-dione | cytosol | 1.1.1.1 | gnl_DSMZ_unitig_0_quiver_consensus_1353390_1354496 | -
acyl coa transferase (c18:1(c9)) | ATP + CoA + Oleate -> PPi + H+ + AMP + cis-octadec-9-enoyl-coa | cytosol | 6.2.1.3 | gnl_DSMZ_unitig_0_quiver_consensus_3200476_3202149 or gnl_DSMZ_unitig_0_quiver_consensus_4565180_4563591 or gnl_DSMZ_unitig_0_quiver_consensus_5015478_5013751 or gnl_DSMZ_unitig_0_quiver_consensus_5258049_5256388 or gnl_DSMZ_unitig_0_quiver_consensus_5260070_5258406 | -
trans-3-Chloro-2-propene-1-ol:NAD+ oxidoreductase | NAD + trans-3-Chloro-2-propene-1-ol <-> H+ + NADH + 3-Chloroallyl aldehyde | cytosol | 1.1.1.1 | gnl_DSMZ_unitig_0_quiver_consensus_1353390_1354496 | -
cis-3-Chloro-2-propene-1-ol:NAD+ oxidoreductase | NAD + cis-3-Chloro-2-propene-1-ol <-> H+ + NADH + cis-3-Chloroallyl aldehyde | cytosol | 1.1.1.1 | gnl_DSMZ_unitig_0_quiver_consensus_1353390_1354496 | -
3-Butyn-1-al:NAD+ oxidoreductase | H2O + NAD + 3-Butyn-1-al <-> 2 H+ + NADH + 3-Butynoate | cytosol | 1.2.1.3, 1.1.1.70 | gnl_DSMZ_unitig_0_quiver_consensus_1266793_1265372 or gnl_DSMZ_unitig_0_quiver_consensus_1271596_1270181 or gnl_DSMZ_unitig_0_quiver_consensus_2336076_2337554 or gnl_DSMZ_unitig_0_quiver_consensus_240730_242166 or gnl_DSMZ_unitig_0_quiver_consensus_2675802_2677316 or gnl_DSMZ_unitig_0_quiver_consensus_3129301_3130752 or gnl_DSMZ_unitig_0_quiver_consensus_3474543_3475964 or gnl_DSMZ_unitig_0_quiver_consensus_3929091_3930542 or gnl_DSMZ_unitig_0_quiver_consensus_398718_397255 or gnl_DSMZ_unitig_0_quiver_consensus_4062040_4060589 or gnl_DSMZ_unitig_0_quiver_consensus_4098407_4096932 or gnl_DSMZ_unitig_0_quiver_consensus_4192410_4190968 or gnl_DSMZ_unitig_0_quiver_consensus_4339104_4340543 or gnl_DSMZ_unitig_0_quiver_consensus_5575875_5574460 or gnl_DSMZ_unitig_0_quiver_consensus_6231957_6233459 or gnl_DSMZ_unitig_0_quiver_consensus_6529508_6530965 or gnl_DSMZ_unitig_0_quiver_consensus_6630116_6631471 or gnl_DSMZ_unitig_0_quiver_consensus_6859512_6858040 | -